One subsystem of UTI89 (PaulineGHG/aucomana), a genome-scale metabolic model of an organism or community that the file does not name: 19 reactions and 6 genes.

reaction | equation | compartment | EC | gene rule | PMID
acetoacetyl-[acyl-carrier protein] reductase | an acetoacetyl-[acp] + NADPH + H+ => a (3R)-3-hydroxybutanoyl-[acp] + NADP+ | cytosol | - | UTI89_C1218 | -
(3R)-3-hydroxybutanoyl-[acyl-carrier-protein] hydratase | a (3R)-3-hydroxybutanoyl-[acp] => H2O + a (2E)-but-2-enoyl-[acp] | cytosol | - | UTI89_C1019 | -
crotonyl-[acp] reductase | a (2E)-but-2-enoyl-[acp] + NADH + H+ => a butanoyl-[acp] + NAD+ | cytosol | - | UTI89_C1561 | -
3-oxo-hexanoyl-[acyl-carrier protein] synthase | a butanoyl-[acp] + a malonyl-[acp] + H+ => a 3-oxohexanoyl-[acp] + CO2 + a soluble [acyl-carrier protein] | cytosol | - | (UTI89_C1216) or (UTI89_C1221) or (UTI89_C2608) | -
3-hydroxyhexanoyl-[acyl-carrier protein] reductase | a 3-oxohexanoyl-[acp] + NADPH + H+ => NADP+ + a (3R)-3-hydroxyhexanoyl-[acp] | cytosol | - | UTI89_C1218 | -
3-hydroxydecanoyl-[acyl-carrier-protein] dehydratase | a (3R)-3-hydroxyhexanoyl-[acp] => H2O + a (2E)-hex-2-enoyl-[acp] | cytosol | - | UTI89_C1019 | -
trans hex-2-enoyl-[acp]-reductase | a (2E)-hex-2-enoyl-[acp] + NADH + H+ => a hexanoyl-[acp] + NAD+ | cytosol | - | UTI89_C1561 | -
3-oxo-octanoyl-[acyl-carrier protein] synthase | a malonyl-[acp] + H+ + a hexanoyl-[acp] => a 3-oxooctanoyl-[acp] + CO2 + a soluble [acyl-carrier protein] | cytosol | - | (UTI89_C1221) or (UTI89_C2608) or (UTI89_C1216) | -
3-oxo-octanoyl-[acyl-carrier protein] reductase | a 3-oxooctanoyl-[acp] + H+ + NADPH => NADP+ + a (3R)-3-hydroxyoctanoyl-[acp] | cytosol | - | UTI89_C1218 | -
3-hydroxydecanoyl-[acyl-carrier-protein] dehydratase | a (3R)-3-hydroxyoctanoyl-[acp] => a (2E)-oct-2-enoyl-[acp] + H2O | cytosol | - | UTI89_C1019 | -
trans oct-2-enoyl-[acp] reductase | a (2E)-oct-2-enoyl-[acp] + NADH + H+ => an octanoyl-[acp] + NAD+ | cytosol | - | UTI89_C1561 | -
3-oxo-decanoyl-[acyl-carrier protein] synthase | an octanoyl-[acp] + a malonyl-[acp] + H+ => a 3-oxodecanoyl-[acp] + a soluble [acyl-carrier protein] + CO2 | cytosol | - | (UTI89_C1216) or (UTI89_C1221) or (UTI89_C2608) | -
3-oxo-decanoyl-[acyl-carrier protein] reductase | a 3-oxodecanoyl-[acp] + NADPH + H+ => NADP+ + a (3R)-3-hydroxydecanoyl-[acp] | cytosol | - | UTI89_C1218 | -
3-hydroxydecanoyl-[acyl-carrier-protein] dehydratase | a (3R)-3-hydroxydecanoyl-[acp] => a (2E)-dec-2-enoyl-[acp] + H2O | cytosol | - | UTI89_C1019 | -
trans-Δ2-decenoyl-[acp]-reductase | a (2E)-dec-2-enoyl-[acp] + NADH + H+ => a decanoyl-[acyl-carrier protein] + NAD+ | cytosol | - | UTI89_C1561 | -
3-oxo-dodecanoyl-[acyl-carrier protein] synthase | a decanoyl-[acyl-carrier protein] + a malonyl-[acp] + H+ => CO2 + a soluble [acyl-carrier protein] + a 3-oxododecanoyl-[acp] | cytosol | - | (UTI89_C1221) or (UTI89_C2608) or (UTI89_C1216) | -
3-oxo-dodecanoyl-[acyl-carrier protein] reductase | a 3-oxododecanoyl-[acp] + NADPH + H+ => a (3R)-3-hydroxydodecanoyl-[acp] + NADP+ | cytosol | - | UTI89_C1218 | -
3-hydroxydecanoyl-[acyl-carrier-protein] dehydratase | a (3R)-3-hydroxydodecanoyl-[acp] => a (2E)-dodec-2-enoyl-[acp] + H2O | cytosol | - | UTI89_C1019 | -
trans dodec-2-enoyl-[acp] reductase | a (2E)-dodec-2-enoyl-[acp] + NADH + H+ => NAD+ + a dodecanoyl-[acp] | cytosol | - | UTI89_C1561 | -

Genes: UTI89_C1019, UTI89_C1218, UTI89_C1216, UTI89_C1221, UTI89_C2608, UTI89_C1561

Subsystem: streptorubin B biosynthesis